Cardiolipin Biosynthesis CL(20:5(5Z,8Z,11Z,14Z,17Z)/22:5(7Z,10Z,13Z,16Z,19Z)/20:5(5Z,8Z,11Z,14Z,17Z)/22:6(4Z,7Z,10Z,13Z,16Z,19Z)) (SMP0255127)

Organism: Homo sapiens
Category: Metabolite Pathway / Metabolic

Summary
Cardiolipin (CL) is an important component of the inner mitochondrial membrane where it constitutes about 20% of the total lipid composition. It is essential for the optimal function of numerous enzymes that are involved in mitochondrial energy metabolism (Wikipedia). Cardiolipin biosynthesis occurs mainly in the mitochondria, but there also exists an alternative synthesis route for CDP-diacylglycerol that takes place in the endoplasmic reticulum. This second route may supplement this pathway. All membrane-localized enzymes are coloured dark green in the image. First, dihydroxyacetone phosphate (or glycerone phosphate) from glycolysis is used by the cytosolic enzyme glycerol-3-phosphate dehydrogenase [NAD(+)] to synthesize sn-glycerol 3-phosphate. Second, the mitochondrial outer membrane enzyme glycerol-3-phosphate acyltransferase esterifies an acyl-group to the sn-1 position of sn-glycerol 3-phosphate to form 1-acyl-sn-glycerol 3-phosphate (lysophosphatidic acid or LPA). Third, the enzyme 1-acyl-sn-glycerol-3-phosphate acyltransferase converts LPA into phosphatidic acid (PA or 1,2-diacyl-sn-glycerol 3-phosphate) by esterifying an acyl-group to the sn-2 position of the glycerol backbone. PA is then transferred to the inner mitochondrial membrane to continue cardiolipin synthesis. Fourth, magnesium-dependent phosphatidate cytidylyltransferase catalyzes the conversion of PA into CDP-diacylglycerol. Fifth, CDP-diacylglycerol--glycerol-3-phosphate 3-phosphatidyltransferase synthesizes phosphatidylglycerophosphate (PGP). Sixth, phosphatidylglycerophosphatase and protein-tyrosine phosphatase dephosphorylates PGP to form phosphatidylglycerol (PG). Last, cardiolipin synthase catalyzes the synthesis of cardiolipin by transferring a phosphatidyl group from a second CDP-diacylglycerol to PG. It requires a divalent metal cation cofactor.

Proteins
Glycerol-3-phosphate dehydrogenase [NAD(+)], cytoplasmic (GPD1, P21695); 1-Acyl-sn-glycerol-3-phosphate acyltransferase epsilon (AGPAT5, Q9NUQ2); Phosphatidate cytidylyltransferase 2 (CDS2, O95674); CDP-diacylglycerol--glycerol-3-phosphate 3-phosphatidyltransferase, mitochondrial (PGS1, Q32NB8); Phosphatidylglycerophosphatase and protein-tyrosine phosphatase 1 (PTPMT1, Q8WUK0); Cardiolipin synthase (CRLS1, Q9UJA2); Glycerol-3-phosphate acyltransferase

Genes in the diagram
GPAM

Metabolites
Clupanodonoyl-CoA; Coenzyme A; Cytidine monophosphate; Cytidine triphosphate; Dihydroxyacetone phosphate; Eicosapentaenoyl-CoA; Glycerol 3-phosphate; Hydrogen Ion; LysoPA(20:5(5Z,8Z,11Z,14Z,17Z)/0:0); NAD; NADH; PA(20:5(5Z,8Z,11Z,14Z,17Z)/22:5(7Z,10Z,13Z,16Z,19Z)); PG(16:0/16:0); Phosphate; Pyrophosphate; Water

Reactions among these elements
1. Dihydroxyacetone phosphate + NADH => Glycerol 3-phosphate + NAD; enzyme: Glycerol-3-phosphate dehydrogenase [NAD(+)], cytoplasmic (GPD1)
2. Eicosapentaenoyl-CoA + Glycerol 3-phosphate => Coenzyme A + LysoPA(20:5(5Z,8Z,11Z,14Z,17Z)/0:0); enzyme: Glycerol-3-phosphate acyltransferase (GPAM)
3. LysoPA(20:5(5Z,8Z,11Z,14Z,17Z)/0:0) + Clupanodonoyl-CoA => Coenzyme A + PA(20:5(5Z,8Z,11Z,14Z,17Z)/22:5(7Z,10Z,13Z,16Z,19Z)); enzyme: 1-Acyl-sn-glycerol-3-phosphate acyltransferase epsilon

References
PMID 16678169, PMID 21173190, PMID 22409430, PMID 16460752, PMID 24549054, PMID 7772607, PMID 14702039, PMID 17974005